One subsystem of Lactobacillus plantarum strain FBR6 (Tjmoutinho/Lactobacillus), a genome-scale metabolic model of Lactiplantibacillus plantarum: 9 reactions and 13 genes.
The model file names no subsystems; reactions are grouped by the subsystem or pathway that their identifiers have in BiGG, VMH, KEGG or MetaCyc, so a group may be only a fragment of its pathway.

- ATP + Mevalonic acid <=> ADP + H+ + 5-phosphomevalonate in the cytosol. ATP:(R)-mevalonate 5-phosphotransferase (EC 2.7.1.36), encoded by 1590_._198_._peg_._290 or (1590_._198_._peg_._1963 or 1590_._198_._peg_._2171 or 1590_._198_._peg_._718).
- ATP + H+ + 5-phosphomevalonate <=> ADP + 5-diphosphomevalonate in the cytosol. ATP:(R)-5-phosphomevalonate phosphotransferase (EC 2.7.4.2), encoded by 1590_._198_._peg_._292.
- ATP + 5-diphosphomevalonate => ADP + Phosphate + CO2 + Isopentenyldiphosphate in the cytosol. ATP:(R)-5-diphosphomevalonate carboxy-lyase (adding ATP; isopentenyl-diphosphate-forming) (EC 4.1.1.33), encoded by 1590_._198_._peg_._291.
- Isopentenyldiphosphate + Farnesyldiphosphate => PPi + H+ + Geranylgeranyl diphosphate in the cytosol. trans,trans-Farnesyl-diphosphate:isopentenyl-diphosphate farnesyltranstransferase (EC 2.5.1.29), encoded by (1590_._198_._peg_._2983 or 1590_._198_._peg_._3046) or 1590_._198_._peg_._3045.
- Isopentenyldiphosphate <=> DMAPP in the cytosol. Isopentenyl-diphosphate delta3-delta2-isomerase (EC 5.3.3.2), encoded by 1590_._198_._peg_._293.
- Isopentenyldiphosphate + DMAPP => PPi + H+ + Geranyldiphosphate in the cytosol. Dimethylallyl-diphosphate:isopentenyl-diphosphate (EC 2.5.1.1), encoded by 1590_._198_._peg_._407.
- Isopentenyldiphosphate + Geranyldiphosphate => PPi + H+ + Farnesyldiphosphate in the cytosol. Geranyl-diphosphate:isopentenyl-diphosphate geranyltrans-transferase (EC 2.5.1.10), encoded by 1590_._198_._peg_._407 or 1590_._198_._peg_._407.
- 8 Isopentenyldiphosphate + Farnesyldiphosphate <=> 8 PPi + 8 H+ + Bactoprenyl diphosphate in the cytosol. Undecaprenyl diphosphate synthase (EC 2.5.1.31), encoded by 1590_._198_._peg_._28.
- 2 NAD + CoA + Mevalonic acid <=> 2 NADH + 2 H+ + HMG-CoA in the cytosol. (R)-Mevalonate:NAD+ oxidoreductase (CoA-acetylating) (EC 1.1.1.88), encoded by 1590_._198_._peg_._3120.

Genes: 1590_._198_._peg_._2983, 1590_._198_._peg_._3046, 1590_._198_._peg_._3045, 1590_._198_._peg_._293, 1590_._198_._peg_._291, 1590_._198_._peg_._290, 1590_._198_._peg_._1963, 1590_._198_._peg_._2171, 1590_._198_._peg_._718, 1590_._198_._peg_._3120, 1590_._198_._peg_._407, 1590_._198_._peg_._292, 1590_._198_._peg_._28

Subsystem: Terpenoid backbone biosynthesis